One subsystem of 38289.55 (emmamglass/Bacterial_Pathogens_GENRE_Database), a genome-scale metabolic model of Corynebacterium jeikeium: 16 reactions and 17 genes.
The model file names no subsystems; reactions are grouped by the subsystem or pathway that their identifiers have in BiGG, VMH, KEGG or MetaCyc, so a group may be only a fragment of its pathway.
The model names genes by KEGG entries, such as fmo:C4N19_01830. These are probably homologs, not this organism's own genes.

reaction | equation | compartment | EC | gene rule | PMID
Gtp 8,9-Hydrolase | H2O + GTP → Formamidopyrimidine nucleoside triphosphate + H+ | cytosol | 3.5.4.16 | fmo:C4N19_01830 or coa:DR71_805 | -
Formamidopyrimidine Nucleoside Triphosphate Amidohydrolase | H2O + Formamidopyrimidine nucleoside triphosphate ⇌ Formate + 2,5-Diaminopyrimidine nucleoside triphosphate + H+ | cytosol | 3.5.4.16 | fmo:C4N19_01830 or coa:DR71_805 | -
2,5-Diaminopyrimidine Nucleoside Triphosphate Mutase | 2,5-Diaminopyrimidine nucleoside triphosphate ⇌ 2,5-Diamino-6-(5'-triphosphoryl-3',4'-trihydroxy-2'-oxopentyl)- amino-4-oxopyrimidine | cytosol | 3.5.4.16 | fmo:C4N19_01830 or coa:DR71_805 | -
2-Amino-4-Hydroxy-6-(Erythro-1,2,3-Trihydroxypropyl) Dihydropteridine Triphosphate Hydrolase | 2,5-Diamino-6-(5'-triphosphoryl-3',4'-trihydroxy-2'-oxopentyl)- amino-4-oxopyrimidine → H2O + 7,8-Dihydroneopterin 3'-triphosphate | cytosol | 3.5.4.16 | fmo:C4N19_01830 or coa:DR71_805 | -
2-Amino-4-Hydroxy-6-(Erythro-1,2,3-Trihydroxypropyl) Dihydropteridine Triphosphate Phosphohydrolase (Alkaline Optimum) | 7,8-Dihydroneopterin 3'-triphosphate + 3 H2O → Dihydroneopterin + 3 Phosphate + 2 H+ | cytosol | 3.1.3.1 | coa:DR71_731 or coa:DR71_1004 | -
Dihydroneopterin Aldolase | Dihydroneopterin ⇌ Glycolaldehyde + 6-hydroxymethyl dihydropterin | cytosol | 4.1.2.25 | coa:DR71_803 | -
2-amino-4-hydroxy-6-hydroxymethyldihydropteridine diphosphokinase | 6-hydroxymethyl dihydropterin + ATP ⇌ 2-Amino-4-hydroxy-6-hydroxymethyl-7-8-dihydropteridinediphosphate + AMP + 2 H+ | cytosol | 2.7.6.3 | coa:DR71_802 | -
(2-amino-4-hydroxy-7,8-dihydropteridin-6-yl)methyl-diphosphate:4-aminobenzoate 2-amino-4-hydroxydihydropteridine-6-methenyltransferase | ABEE + 2-Amino-4-hydroxy-6-hydroxymethyl-7-8-dihydropteridinediphosphate → PPi + Dihydropteroate | cytosol | 2.5.1.15 | coa:DR71_804 or coa:DR71_1815 | -
7,8-dihydrofolate synthetase | Dihydropteroate + ATP + L-Glutamate → Dihydrofolate + ADP + Phosphate + H+ | cytosol | 6.3.2.12, 6.3.2.17 | clw:CLAC_03660 | -
2-Amino-4-hydroxy-6-hydroxymethyl-7,8-dihydropteridine:4- | ABEE + 6-hydroxymethyl dihydropterin ⇌ H2O + Dihydropteroate | cytosol | 2.5.1.15 | coa:DR71_804 or coa:DR71_1815 | -
Aminodeoxychorismate Synthase | Chorismate + L-Glutamine ⇌ ADC + L-Glutamate | cytosol | 2.6.1.85 | nae:BHE16_10515 or coa:DR71_1086 or rha:RHA1_ro06665 or coa:DR71_588 | -
Folylpolyglutamate synthase | ATP + L-Glutamate + Tetrahydrofolate ⇌ THF-L-glutamate + ADP + Phosphate + H+ | cytosol | 6.3.2.17 | clw:CLAC_03660 | -
Tetrahydrofolyl-[Glu](n):L-glutamate gamma-ligase (ADP-forming) | ATP + L-Glutamate ⇌ ADP + Phosphate + THF-L-glutamate | cytosol | 6.3.2.17 | clw:CLAC_03660 | -
Aminodeoxychorismate Lyase | ADC → Pyruvate + H+ + ABEE | cytosol | 4.1.3.38 | coa:DR71_700 | -
7-Aminomethyl-7-Carbaguanine:Nadp+ Oxidoreductase | Base Q + 2 NADP ⇌ 7-Cyano-7-deazaguanine + 2 NADPH + 3 H+ | cytosol | 1.7.1.13 | llo:LLO_0515 | -
Molybdenum Cofactor Biosynthesis Protein 1 | H2O + GTP → 8-amino-2,12,12-trihydroxy-4,4a,5a,6,9,10,11,11a,12,12a-decahydro-[1,3,2]dioxaphosphinino[4',5':5,6]pyrano[3,2-g]pteridine 2-oxide + PPi + H+ | cytosol | 4.1.99.18 | hhb:Hhub_2757 or mtuh:I917_06110 | -

Genes: coa:DR71_731, coa:DR71_1004, fmo:C4N19_01830, coa:DR71_805, nae:BHE16_10515, coa:DR71_1086, rha:RHA1_ro06665, coa:DR71_588, llo:LLO_0515, clw:CLAC_03660, coa:DR71_802, coa:DR71_803, hhb:Hhub_2757, mtuh:I917_06110, coa:DR71_804, coa:DR71_1815, coa:DR71_700

Subsystem: Folate biosynthesis